Path2Models BMID000000140905: Metabolism of xenobiotics by cytochrome P450
Organism: Homo sapiens
72 reactions and 80 genes.
The model assigns no subsystems; reactions are grouped by the KEGG pathway of their KEGG reaction, so a group may be only a fragment of its pathway. Arrows are two-way because the pipeline did not curate directions.

- H(+) + bromide + S-(Formylmethyl)glutathione ⇌ glutathione + 2-Bromoacetaldehyde in the intracellular. 2-bromoacetaldehyde:glutathione S-(formylmethyl)transferase (EC 2.5.1.18), encoded by GSTO2 or GSTA5 or GSTA1 or GSTA2 or GSTA3 or GSTA4 or GSTM1 or GSTM2 or GSTM3 or GSTM4 or GSTM5 or GSTP1 or GSTT1 or GSTT2 or GSTK1 or MGST1 or MGST2 or MGST3 or GSTT2B or GSTO1.
- H(+) + H2O + NADP(+) + 2-Bromoacetaldehyde + bromide ⇌ H(+) + dioxygen + NADPH + 1,2-dibromoethane in the intracellular. 1,2-dibromoethane,NADPH:oxygen oxidoreductase (RH-hydroxylating or -epoxidizing) (EC 1.14.14.1), encoded by CYP2E1.
- 2 H(+) + 2 bromide + Glutathione episulfonium ion ⇌ H(+) + glutathione + 1,2-dibromoethane in the intracellular. 1,2-dibromoethane:glutathione ethylenetransferase (episulfonium-forming) (EC 2.5.1.18), encoded by GSTO2 or GSTA5 or GSTA1 or GSTA2 or GSTA3 or GSTA4 or GSTM1 or GSTM2 or GSTM3 or GSTM4 or GSTM5 or GSTP1 or GSTT1 or GSTT2 or GSTK1 or MGST1 or MGST2 or MGST3 or GSTT2B or GSTO1.
- H(+) + Cl(-) + DCVG ⇌ trichloroethene + glutathione in the intracellular. trichloroethene:glutathione S-(1,2-dichlorovinyl)transferase (EC 2.5.1.18), encoded by GSTO2 or GSTA5 or GSTA1 or GSTA2 or GSTA3 or GSTA4 or GSTM1 or GSTM2 or GSTM3 or GSTM4 or GSTM5 or GSTP1 or GSTT1 or GSTT2 or GSTK1 or MGST1 or MGST2 or MGST3 or GSTT2B or GSTO1.
- H2O + NADP(+) + trichloroacetaldehyde ⇌ H(+) + trichloroethene + dioxygen + NADPH in the intracellular. trichloroethene, NADPH:oxygen oxidoreductase (RH-hydroxylating or -epoxidizing) (EC 1.14.14.1), encoded by CYP2B6 or CYP2E1 or CYP2F1.
- H2O + trichloroepoxyethane + NADP(+) ⇌ H(+) + trichloroethene + dioxygen + NADPH in the intracellular. trichloroethene, NADPH:oxygen oxidoreductase (RH-hydroxylating or -epoxidizing) (EC 1.14.13.25, 1.14.14.1), encoded by CYP2B6 or CYP2E1 or CYP2F1.
- 2 H(+) + H2O + trichloroacetate + NADP(+) ⇌ 2,2,2-trichloroethanol + dioxygen + NADPH in the intracellular. Trichloroethanol, NADPH:oxygen oxidoreductase (RH-hydroxylating or -epoxidizing) (EC 1.14.14.1), encoded by CYP2B6 or CYP2E1 or CYP2F1.
- H(+) + UDP + Urochloralic acid ⇌ 2,2,2-trichloroethanol + UDP-alpha-D-glucuronate(3-) in the intracellular. UDP-glucuronate beta-D-glucuronosyltransferase (EC 2.4.1.17), encoded by UGT2B11 or UGT2A1 or UGT2B28 or UGT1A10 or UGT1A8 or UGT1A7 or UGT1A6 or UGT1A5 or UGT1A9 or UGT1A4 or UGT1A1 or UGT1A3 or UGT2A2 or UGT2B4 or UGT2B7 or UGT2B10 or UGT2B15 or UGT2B17 or UGT2A3.
- H2O + 2,2,2-trichloroethanol + NAD(+) ⇌ H(+) + NADH(2-) + chloral hydrate in the intracellular. trichloroethanol:NAD+ oxidoreductase (EC 1.1.1.1), encoded by ADH1A or ADH1B or ADH1C or ADH4 or ADH5 or ADH6 or ADH7.
- H(+) + H(+) + NADH(2-) + trichloroacetate ⇌ chloral hydrate + NAD(+) in the intracellular. Chloral:NAD(P)+ oxidoreductase (EC 1.2.1.5), encoded by ALDH3A1 or ALDH1A3 or ALDH3B1 or ALDH3B2.
- H(+) + 4-(Methylnitrosamino)-1-(3-pyridyl)-1-butanol glucuronide + UDP ⇌ 4-(Methylnitrosamino)-1-(3-pyridyl)-1-butanol + UDP-alpha-D-glucuronate(3-) in the intracellular. R09426 (EC 2.4.1.17), encoded by UGT2B11 or UGT2A1 or UGT2B28 or UGT1A10 or UGT1A8 or UGT1A7 or UGT1A6 or UGT1A5 or UGT1A9 or UGT1A4 or UGT1A1 or UGT1A3 or UGT2A2 or UGT2B4 or UGT2B7 or UGT2B10 or UGT2B15 or UGT2B17 or UGT2A3.
- H(+) + 4-(N-nitrosomethylamino)-1-(3-pyridyl)butan-1-one + NADPH ⇌ 4-(Methylnitrosamino)-1-(3-pyridyl)-1-butanol + NADP(+) in the intracellular. carbonyl reductase (EC 1.1.1.146, 1.1.1.184, 1.3.1.20), encoded by HSD11B1 or AKR1C4 or AKR1C1 or AKR1C2 or CBR1 or CBR3.
- UDP + NNAL-N-glucuronide ⇌ 4-(Methylnitrosamino)-1-(3-pyridyl)-1-butanol + UDP-alpha-D-glucuronate(3-) in the intracellular. R09427 (EC 2.4.1.17), encoded by UGT2B11 or UGT2A1 or UGT2B28 or UGT1A10 or UGT1A8 or UGT1A7 or UGT1A6 or UGT1A5 or UGT1A9 or UGT1A4 or UGT1A1 or UGT1A3 or UGT2A2 or UGT2B4 or UGT2B7 or UGT2B10 or UGT2B15 or UGT2B17 or UGT2A3.
- H2O + NADP(+) + 1-(Methylnitrosoamino)-4-(3-pyridinyl)-1,4-butanediol ⇌ H(+) + dioxygen + 4-(Methylnitrosamino)-1-(3-pyridyl)-1-butanol + NADPH in the intracellular. R09424, encoded by CYP2A6 or CYP2A7 or CYP2A13.
- H(+) + dioxygen + 4-(Methylnitrosamino)-1-(3-pyridyl)-1-butanol + NADPH ⇌ alpha-[3-[(Hydroxymethyl)nitrosoamino]propyl]-3-pyridinemethanol + H2O + NADP(+) in the intracellular. R09425, encoded by CYP2A6 or CYP2A7 or CYP2A13.
- H2O + NADP(+) + 1,1-Dichloroethylene epoxide ⇌ H(+) + dioxygen + 1,1-dichloroethene + NADPH in the intracellular. 1,1-dichloroethylene, NADPH:oxygen oxidoreductase (RH-hydroxylating or -epoxidizing) (EC 1.14.14.1), encoded by CYP2E1 or CYP2F1.
- H2O + NADP(+) + 2,2-Dichloroacetaldehyde ⇌ H(+) + dioxygen + 1,1-dichloroethene + NADPH in the intracellular. 1,1-dichloroethylene, NADPH:oxygen oxidoreductase (RH-hydroxylating or -epoxidizing) (EC 1.14.14.1), encoded by CYP2E1 or CYP2F1.
- H2O + NADP(+) + Chloroacetyl chloride ⇌ H(+) + dioxygen + 1,1-dichloroethene + NADPH in the intracellular. 1,1-dichloroethylene, NADPH:oxygen oxidoreductase (RH-hydroxylating or -epoxidizing) (EC 1.14.14.1), encoded by CYP2E1 or CYP2F1.
- H(+) + H2O + NADP(+) + 4-Bromophenol-2,3-epoxide ⇌ H(+) + dioxygen + NADPH + 4-Bromophenol in the intracellular. 4-bromophenol, NADPH:oxygen oxidoreductase (RH-hydroxylating or -epoxidizing) (EC 1.14.14.1), encoded by CYP2E1.
- H2O + Bromobenzene-3,4-oxide + NADP(+) ⇌ H(+) + dioxygen + NADPH + bromobenzene in the intracellular. bromobenzene, NADPH:oxygen oxidoreductase (RH-hydroxylating or -epoxidizing) (EC 1.14.14.1), encoded by CYP2B6 or CYP2E1.
- H2O + Bromobenzene-2,3-oxide + NADP(+) ⇌ H(+) + dioxygen + NADPH + bromobenzene in the intracellular. bromobenzene, NADPH:oxygen oxidoreductase (RH-hydroxylating or -epoxidizing) (EC 1.14.14.1), encoded by CYP2B6 or CYP2E1.
- H2O + 1-Nitronaphthalene-5,6-oxide + NADP(+) ⇌ H(+) + dioxygen + 1-nitronaphthalene + NADPH in the intracellular. 1-nitronaphthalene, NADPH:oxygen oxidoreductase (RH-hydroxylating or -epoxidizing) (EC 1.14.14.1), encoded by CYP1A1 or CYP1A2 or CYP2B6 or CYP2E1 or CYP2F1.
- H2O + NADP(+) + 1-Nitronaphthalene-7,8-oxide ⇌ H(+) + dioxygen + 1-nitronaphthalene + NADPH in the intracellular. 1-nitronaphthalene, NADPH:oxygen oxidoreductase (RH-hydroxylating or -epoxidizing) (EC 1.14.14.1), encoded by CYP1A1 or CYP1A2 or CYP2B6 or CYP2E1 or CYP2F1.
- H(+) + aflatoxin B1 + dioxygen + NADPH ⇌ Aflatoxin M1 + H2O + NADP(+) in the intracellular. R09405 (EC 1.14.14.1), encoded by CYP1A2.
- H(+) + Aflatoxin M1 + dioxygen + NADPH ⇌ Aflatoxin-M1-8,9-epoxide + H2O + NADP(+) in the intracellular. R09406 (EC 1.14.14.1), encoded by CYP2A6 or CYP2A7 or CYP2A13.
- H(+) + aflatoxin B1 + dioxygen + NADPH ⇌ Aflatoxin Q1 + H2O + NADP(+) in the intracellular. R09404 (EC 1.14.14.1), encoded by CYP3A7 or CYP3A4 or CYP3A5 or CYP3A43.
- H(+) + aflatoxin B1 + dioxygen + NADPH ⇌ Aflatoxin B1-endo-8,9-epoxide + H2O + NADP(+) in the intracellular. R09407 (EC 1.14.14.1), encoded by CYP1A2.
- H2O + NADP(+) + aflatoxin B1 exo-8,9-epoxide ⇌ H(+) + aflatoxin B1 + dioxygen + NADPH in the intracellular. R09408 (EC 1.14.14.1), encoded by CYP1A2 or CYP2A6 or CYP2A7 or CYP3A7 or CYP2A13 or CYP3A4 or CYP3A5 or CYP3A43.
- H(+) + dioxygen + Benzo[a]pyrene-7,8-diol + NADPH ⇌ benzo[a]pyrene diol epoxide I + H2O + NADP(+) in the intracellular. benzo[a]pyrene-7,8-diol, NADPH:oxygen oxidoreductase (RH-hydroxylating or -epoxidizing) (EC 1.14.14.1), encoded by CYP1A1 or CYP1B1 or CYP3A7 or CYP2C19 or CYP2C8 or CYP2C9 or CYP2C18 or CYP3A4 or CYP3A5 or CYP3A43.
- H(+) + dioxygen + NADPH + 9-Hydroxybenzo[a]pyrene ⇌ 9-Hydroxybenzo[a]pyrene-4,5-oxide + H2O + NADP(+) in the intracellular. 9-hydroxybenzo[a]pyrene, NADPH:oxygen oxidoreductase (RH-hydroxylating or -epoxidizing) (EC 1.14.14.1), encoded by CYP1A1 or CYP1B1 or CYP3A7 or CYP2C19 or CYP2C8 or CYP2C9 or CYP2C18 or CYP3A4 or CYP3A5 or CYP3A43.
- H2O + NADP(+) + Benzo[a]pyrene-9,10-oxide ⇌ H(+) + benzo[a]pyrene + dioxygen + NADPH in the intracellular. Benzpyrene, NADPH:oxygen oxidoreductase (RH-hydroxylating or -epoxidizing) (EC 1.14.14.1), encoded by CYP1A1 or CYP1B1 or CYP3A7 or CYP2C19 or CYP2C8 or CYP2C9 or CYP2C18 or CYP3A4 or CYP3A5 or CYP3A43.
- H2O + NADP(+) + Benzo[a]pyrene-7,8-oxide ⇌ H(+) + benzo[a]pyrene + dioxygen + NADPH in the intracellular. Benzpyrene,NADPH:oxygen oxidoreductase (RH-hydroxylating or -epoxidizing) (EC 1.14.14.1), encoded by CYP1A1 or CYP1B1 or CYP3A7 or CYP2C19 or CYP2C8 or CYP2C9 or CYP2C18 or CYP3A4 or CYP3A5 or CYP3A43.
- H2O + NADP(+) + Benzo[a]pyrene-4,5-oxide ⇌ H(+) + benzo[a]pyrene + dioxygen + NADPH in the intracellular. Benzpyrene,NADPH:oxygen oxidoreductase (RH-hydroxylating or -epoxidizing) (EC 1.14.14.1), encoded by CYP1A1 or CYP1B1 or CYP3A7 or CYP2C19 or CYP2C8 or CYP2C9 or CYP2C18 or CYP3A4 or CYP3A5 or CYP3A43.
- H2O + NADP(+) + 1a,11b-Dihydro-4,9-dimethylbenz[a]anthra[3,4-b]oxirene ⇌ H(+) + dioxygen + NADPH + 7,12-dimethyltetraphene in the intracellular. R09416 (EC 1.14.14.1), encoded by CYP1B1.
- H(+) + dioxygen + NADPH + 7,12-dimethyltetraphene ⇌ 7-Hydroxymethyl-12-methylbenz[a]anthracene + H2O + NADP(+) in the intracellular. R09441 (EC 1.14.14.1), encoded by CYP1A1 or CYP2B6.
- H(+) + 7-Hydroxymethyl-12-methylbenz[a]anthracene sulfate + adenosine 3',5'-bisphosphate ⇌ 7-Hydroxymethyl-12-methylbenz[a]anthracene + 3'-phosphoadenosine-5'-phosphosulfate in the intracellular. 3'-phosphoadenylyl-sulfate:7-hydroxymethyl-12-methylbenz[a]anthracene sulfotransferase (EC 2.8.2.14), encoded by SULT2A1.
- H(+) + dioxygen + NADPH + 7,12-dimethyltetraphene ⇌ 7,12-Dimethylbenz[a]anthracene 5,6-oxide + H2O + NADP(+) in the intracellular. R09442 (EC 1.14.14.1), encoded by CYP1A1 or CYP1B1.
- 7,12-Dimethylbenz[a]anthracene 5,6-oxide + H2O ⇌ trans-5,6-Dihydro-5,6-dihydroxy-7,12-dimethylbenz[a]anthracene in the intracellular. microsomal epoxide hydrolase (EC 3.3.2.9), encoded by EPHX1.
- H(+) + trans-3,4-Dihydro-3,4-dihydroxy-7,12-dimethylbenz[a]anthracene + dioxygen + NADPH ⇌ (1aalpha,2beta,3alpha,11calpha)-1a,2,3,11c-Tetrahydro-6,11-dimethylbenzo[6,7]phenanthro[3,4-b]oxirene-2,3-diol + H2O + NADP(+) in the intracellular. R09418 (EC 1.14.14.1), encoded by CYP1A1 or CYP1B1.
- H(+) + NADPH + naphthalene-1,2-diol ⇌ (1R,2S)-1,2-dihydronaphthalene-1,2-diol + NADP(+) in the intracellular. 1,2-Dihydronaphthalene-1,2-diol dehydrogenase (EC 1.3.1.20), encoded by AKR1C4 or AKR1C1 or AKR1C2 or DHDH.
- H2O + (1R,2S)-naphthalene 1,2-oxide ⇌ (1R,2S)-1,2-dihydronaphthalene-1,2-diol in the intracellular. (1R,2S)-naphthalene 1,2-oxide hydrolase (EC 3.3.2.9), encoded by EPHX1.
- H2O + (1S,2R)-Naphthalene 1,2-oxide ⇌ (1R,2S)-1,2-dihydronaphthalene-1,2-diol in the intracellular. (1S,2R)-naphthalene 1,2-oxide hydrolase (EC 3.3.2.9), encoded by EPHX1.
- H2O + (1R,2S)-naphthalene 1,2-oxide + NADP(+) ⇌ H(+) + naphthalene + dioxygen + NADPH in the intracellular. naphthalene, NADPH:oxygen oxidoreductase (RH-hydroxylating or -epoxidizing) (EC 1.14.14.1), encoded by CYP1A1 or CYP1A2 or CYP2B6 or CYP2E1 or CYP2F1 or CYP2S1.
- H2O + (1S,2R)-Naphthalene 1,2-oxide + NADP(+) ⇌ H(+) + naphthalene + dioxygen + NADPH in the intracellular. Naphthalene, NADPH:oxygen oxidoreductase (RH-hydroxylating or -epoxidizing) (EC 1.14.14.1), encoded by CYP1A1 or CYP1A2 or CYP2B6 or CYP2E1 or CYP2F1 or CYP2S1.
- H(+) + dioxygen + 4-(N-nitrosomethylamino)-1-(3-pyridyl)butan-1-one + NADPH ⇌ 4-[(Hydroxymethyl)nitrosoamino]-1-(3-pyridinyl)-1-butanone + H2O + NADP(+) in the intracellular. R09421 (EC 1.14.14.1), encoded by CYP2A6 or CYP2A7 or CYP2A13 or CYP2D6 or CYP2E1.
- H(+) + dioxygen + 4-(N-nitrosomethylamino)-1-(3-pyridyl)butan-1-one + NADPH ⇌ 4-Hydroxy-4-(methylnitrosoamino)-1-(3-pyridinyl)-1-butanone + H2O + NADP(+) in the intracellular. R09423, encoded by CYP2A6 or CYP2A7 or CYP2A13 or CYP2D6 or CYP2E1.
- Bromobenzene-2,3-oxide + glutathione ⇌ 2,3-Dihydro-2-S-glutathionyl-3-hydroxy bromobenzene in the intracellular. 2,3-dihydro-2-S-glutathionyl-3-hydroxy bromobenzene glutathione-lyase (epoxide-forming) (EC 2.5.1.18), encoded by GSTO2 or GSTA5 or GSTA1 or GSTA2 or GSTA3 or GSTA4 or GSTM1 or GSTM2 or GSTM3 or GSTM4 or GSTM5 or GSTP1 or GSTT1 or GSTT2 or GSTK1 or MGST1 or MGST2 or MGST3 or GSTT2B or GSTO1.
- H(+) + Cl(-) + 2-(S-Glutathionyl)acetyl chloride ⇌ glutathione + 1,1-Dichloroethylene epoxide in the intracellular. 1,1-dichloroethylene-epoxide:glutathione S-(chloroepoxyethyl)transferase [2-(S-glutathionyl)acetyl-chloride-forming] (EC 2.5.1.18), encoded by GSTO2 or GSTA5 or GSTA1 or GSTA2 or GSTA3 or GSTA4 or GSTM1 or GSTM2 or GSTM3 or GSTM4 or GSTM5 or GSTP1 or GSTT1 or GSTT2 or GSTK1 or MGST1 or MGST2 or MGST3 or GSTT2B or GSTO1.
- 2,2-Dichloroacetaldehyde + glutathione ⇌ S-(2,2-Dichloro-1-hydroxy)ethyl glutathione in the intracellular. S-(2,2-dichloro-1-hydroxy)ethyl-glutathione 2,2-dichloroacetaldehyde-lyase (glutathione-forming) (EC 2.5.1.18), encoded by GSTO2 or GSTA5 or GSTA1 or GSTA2 or GSTA3 or GSTA4 or GSTM1 or GSTM2 or GSTM3 or GSTM4 or GSTM5 or GSTP1 or GSTT1 or GSTT2 or GSTK1 or MGST1 or MGST2 or MGST3 or GSTT2B or GSTO1.
- H(+) + Cl(-) + S-(2-Chloroacetyl)glutathione ⇌ Chloroacetyl chloride + glutathione in the intracellular. chloroacetyl-chloride:glutathione S-chloroacetyltransferase (EC 2.5.1.18), encoded by GSTO2 or GSTA5 or GSTA1 or GSTA2 or GSTA3 or GSTA4 or GSTM1 or GSTM2 or GSTM3 or GSTM4 or GSTM5 or GSTP1 or GSTT1 or GSTT2 or GSTK1 or MGST1 or MGST2 or MGST3 or GSTT2B or GSTO1.
- H(+) + Cl(-) + 2-(S-Glutathionyl)acetyl glutathione ⇌ glutathione + 2-(S-Glutathionyl)acetyl chloride in the intracellular. 2-(S-glutathionyl)acetyl-chloride:glutathione 2-(S-glutathionyl)acetyltransferase (EC 2.5.1.18), encoded by GSTO2 or GSTA5 or GSTA1 or GSTA2 or GSTA3 or GSTA4 or GSTM1 or GSTM2 or GSTM3 or GSTM4 or GSTM5 or GSTP1 or GSTT1 or GSTT2 or GSTK1 or MGST1 or MGST2 or MGST3 or GSTT2B or GSTO1.
- Bromobenzene-3,4-oxide + glutathione ⇌ 3,4-Dihydro-3-hydroxy-4-S-glutathionyl bromobenzene in the intracellular. 3,4-dihydro-3-hydroxy-4-S-glutathionyl bromobenzene glutathione-lyase (epoxide-forming) (EC 2.5.1.18), encoded by GSTO2 or GSTA5 or GSTA1 or GSTA2 or GSTA3 or GSTA4 or GSTM1 or GSTM2 or GSTM3 or GSTM4 or GSTM5 or GSTP1 or GSTT1 or GSTT2 or GSTK1 or MGST1 or MGST2 or MGST3 or GSTT2B or GSTO1.
- 1-Nitronaphthalene-7,8-oxide + glutathione ⇌ 1-Nitro-7-glutathionyl-8-hydroxy-7,8-dihydronaphthalene in the intracellular. 1-nitro-7-glutathionyl-8-hydroxy-7,8-dihydronaphthalene glutathione-lyase (epoxide-forming) (EC 2.5.1.18), encoded by GSTO2 or GSTA5 or GSTA1 or GSTA2 or GSTA3 or GSTA4 or GSTM1 or GSTM2 or GSTM3 or GSTM4 or GSTM5 or GSTP1 or GSTT1 or GSTT2 or GSTK1 or MGST1 or MGST2 or MGST3 or GSTT2B or GSTO1.
- 1-Nitronaphthalene-7,8-oxide + glutathione ⇌ 1-Nitro-7-hydroxy-8-glutathionyl-7,8-dihydronaphthalene in the intracellular. 1-nitro-7-hydroxy-8-glutathionyl-7,8-dihydronaphthalene glutathione-lyase (epoxide-forming) (EC 2.5.1.18), encoded by GSTO2 or GSTA5 or GSTA1 or GSTA2 or GSTA3 or GSTA4 or GSTM1 or GSTM2 or GSTM3 or GSTM4 or GSTM5 or GSTP1 or GSTT1 or GSTT2 or GSTK1 or MGST1 or MGST2 or MGST3 or GSTT2B or GSTO1.
- 1-Nitronaphthalene-5,6-oxide + glutathione ⇌ 1-Nitro-5-hydroxy-6-glutathionyl-5,6-dihydronaphthalene in the intracellular. 1-nitro-5-hydroxy-6-glutathionyl-5,6-dihydronaphthalene glutathione-lyase (epoxide-forming) (EC 2.5.1.18), encoded by GSTO2 or GSTA5 or GSTA1 or GSTA2 or GSTA3 or GSTA4 or GSTM1 or GSTM2 or GSTM3 or GSTM4 or GSTM5 or GSTP1 or GSTT1 or GSTT2 or GSTK1 or MGST1 or MGST2 or MGST3 or GSTT2B or GSTO1.
- 1-Nitronaphthalene-5,6-oxide + glutathione ⇌ 1-Nitro-5-glutathionyl-6-hydroxy-5,6-dihydronaphthalene in the intracellular. 1-nitro-5-glutathionyl-6-hydroxy-5,6-dihydronaphthalene glutathione-lyase (epoxide-forming) (EC 2.5.1.18), encoded by GSTO2 or GSTA5 or GSTA1 or GSTA2 or GSTA3 or GSTA4 or GSTM1 or GSTM2 or GSTM3 or GSTM4 or GSTM5 or GSTP1 or GSTT1 or GSTT2 or GSTK1 or MGST1 or MGST2 or MGST3 or GSTT2B or GSTO1.
- glutathione + aflatoxin B1 exo-8,9-epoxide ⇌ Aflatoxin B1exo-8,9-epoxide-GSH in the intracellular. glutathione-S-transferase (EC 2.5.1.18), encoded by GSTO2 or GSTA5 or GSTA1 or GSTA2 or GSTA3 or GSTA4 or GSTM1 or GSTM2 or GSTM3 or GSTM4 or GSTM5 or GSTP1 or GSTT1 or GSTT2 or GSTK1 or MGST1 or MGST2 or MGST3 or GSTT2B or GSTO1.
- H2O + 7,8-Dihydro-7-hydroxy-8-S-glutathionyl-benzo[a]pyrene ⇌ Benzo[a]pyrene-7,8-diol + glutathione in the intracellular. 7,8-dihydro-7-hydroxy-8-S-glutathionyl-benzo[a]pyrene hydrolase (EC 2.5.1.18), encoded by GSTO2 or GSTA5 or GSTA1 or GSTA2 or GSTA3 or GSTA4 or GSTM1 or GSTM2 or GSTM3 or GSTM4 or GSTM5 or GSTP1 or GSTT1 or GSTT2 or GSTK1 or MGST1 or MGST2 or MGST3 or GSTT2B or GSTO1.
- H2O + Benzo[a]pyrene-7,8-oxide ⇌ Benzo[a]pyrene-7,8-diol in the intracellular. benzo[a]pyrene-7,8-oxide hydrolase (EC 3.3.2.9), encoded by EPHX1.
- glutathione + Benzo[a]pyrene-4,5-oxide ⇌ 4,5-Dihydro-4-hydroxy-5-S-glutathionyl-benzo[a]pyrene in the intracellular. 4,5-dihydro-4-hydroxy-5-S-glutathionyl-benzo[a]pyrene glutathione-lyase (epoxide-forming) (EC 2.5.1.18), encoded by GSTO2 or GSTA5 or GSTA1 or GSTA2 or GSTA3 or GSTA4 or GSTM1 or GSTM2 or GSTM3 or GSTM4 or GSTM5 or GSTP1 or GSTT1 or GSTT2 or GSTK1 or MGST1 or MGST2 or MGST3 or GSTT2B or GSTO1.
- (1S,2R)-Naphthalene 1,2-oxide + glutathione ⇌ (1S)-Hydroxy-(2S)-glutathionyl-1,2-dihydronaphthalene in the intracellular. (1S)-hydroxy-(2S)-glutathionyl-1,2-dihydronaphthalene glutathione-lyase (epoxide-forming) (EC 2.5.1.18), encoded by GSTO2 or GSTA5 or GSTA1 or GSTA2 or GSTA3 or GSTA4 or GSTM1 or GSTM2 or GSTM3 or GSTM4 or GSTM5 or GSTP1 or GSTT1 or GSTT2 or GSTK1 or MGST1 or MGST2 or MGST3 or GSTT2B or GSTO1.
- (1S,2R)-Naphthalene 1,2-oxide + glutathione ⇌ (1R)-Glutathionyl-(2R)-hydroxy-1,2-dihydronaphthalene in the intracellular. (1R)-glutathionyl-(2R)-hydroxy-1,2-dihydronaphthalene glutathione-lyase (epoxide-forming) (EC 2.5.1.18), encoded by GSTO2 or GSTA5 or GSTA1 or GSTA2 or GSTA3 or GSTA4 or GSTM1 or GSTM2 or GSTM3 or GSTM4 or GSTM5 or GSTP1 or GSTT1 or GSTT2 or GSTK1 or MGST1 or MGST2 or MGST3 or GSTT2B or GSTO1.
- (1R,2S)-naphthalene 1,2-oxide + glutathione ⇌ (1R)-Hydroxy-(2R)-glutathionyl-1,2-dihydronaphthalene in the intracellular. (1R)-hydroxy-(2R)-glutathionyl-1,2-dihydronaphthalene glutathione-lyase (epoxide-forming) (EC 2.5.1.18), encoded by GSTO2 or GSTA5 or GSTA1 or GSTA2 or GSTA3 or GSTA4 or GSTM1 or GSTM2 or GSTM3 or GSTM4 or GSTM5 or GSTP1 or GSTT1 or GSTT2 or GSTK1 or MGST1 or MGST2 or MGST3 or GSTT2B or GSTO1.
- H2O + Bromobenzene-3,4-oxide ⇌ Bromobenzene-3,4-dihydrodiol in the intracellular. bromobenzene-3,4-oxide hydrolase (EC 3.3.2.9), encoded by EPHX1.
- H2O + Bromobenzene-2,3-oxide ⇌ Bromobenzene-2,3-dihydrodiol in the intracellular. bromobenzene-2,3-oxide hydrolase (EC 3.3.2.9), encoded by EPHX1.
- H2O + 1-Nitronaphthalene-5,6-oxide ⇌ 1-Nitro-5,6-dihydroxy-dihydronaphthalene in the intracellular. 1-nitronaphthalene-5,6-oxide hydrolase (EC 3.3.2.9), encoded by EPHX1.
- H2O + aflatoxin B1 exo-8,9-epoxide ⇌ aflatoxin B1 8,9-dihydrodiol in the intracellular. epoxide hydrolase (EC 3.3.2.9), encoded by EPHX1.
- Aflatoxin B1 dialdehyde ⇌ 1,2,3,4-Tetrahydro-alpha,7-dihydroxy-beta-(hydroxymethyl)-9-methoxy-3,4-dioxocyclopenta[c][1]benzopyran-6-propanal in the intracellular. R09412, encoded by AKR7A3 or AKR7A2.
- 6-[2,3-Dihydroxy-1-(hydroxymethyl)propyl]-1,2-dihydro-7-hydroxy-9-methoxy-cyclopenta[c][1]benzopyran-3,4-dione ⇌ 1,2,3,4-Tetrahydro-alpha,7-dihydroxy-beta-(hydroxymethyl)-9-methoxy-3,4-dioxocyclopenta[c][1]benzopyran-6-propanal in the intracellular. R09414, encoded by AKR7A3 or AKR7A2.
- Aflatoxin B1 dialdehyde ⇌ alpha-(1,2-Dihydroxyethyl)-1,2,3,4-tetrahydro-7-hydroxy-9-methoxy-3,4-dioxocyclopenta[c][1]benzopyran-6-acetaldehyde in the intracellular. R09413, encoded by AKR7A3 or AKR7A2.
- 6-[2,3-Dihydroxy-1-(hydroxymethyl)propyl]-1,2-dihydro-7-hydroxy-9-methoxy-cyclopenta[c][1]benzopyran-3,4-dione ⇌ alpha-(1,2-Dihydroxyethyl)-1,2,3,4-tetrahydro-7-hydroxy-9-methoxy-3,4-dioxocyclopenta[c][1]benzopyran-6-acetaldehyde in the intracellular. R09415, encoded by AKR7A3 or AKR7A2.
- H2O + 1a,11b-Dihydro-4,9-dimethylbenz[a]anthra[3,4-b]oxirene ⇌ trans-3,4-Dihydro-3,4-dihydroxy-7,12-dimethylbenz[a]anthracene in the intracellular. microsomal epoxide hydrolase (EC 3.3.2.9), encoded by EPHX1.